Lactobacillus paracasei strain 275_LPAR (Tjmoutinho/Lactobacillus): Phenylalanine, tyrosine and tryptophan biosynthesis
Organism: Lacticaseibacillus paracasei
7 reactions and 9 genes.
The model file names no subsystems; reactions are grouped by the subsystem or pathway that their identifiers have in BiGG, VMH, KEGG or MetaCyc, so a group may be only a fragment of its pathway.

1. Shikimate:NADP+ 3-oxidoreductase, EC 1.1.1.25, 1.1.1.282
   NADP + Shikimate <=> NADPH + H+ + 3-Dehydroshikimate  (cytosol)
   Genes: 1597_._27_._peg_._1457 or 1597_._27_._peg_._1459

2. L-arogenate:2-oxoglutarate aminotransferase, EC 2.6.1.57, 2.6.1.78
   Oxaloacetate + Pretyrosine <=> L-Aspartate + Prephenate  (cytosol)
   Genes: 1597_._27_._peg_._119 or 1597_._27_._peg_._2530

3. N-(5-Phospho-D-ribosyl)anthranilate:pyrophosphate phosphoribosyl-transferase, EC 2.4.2.18
   Anthranilate + PRPP => PPi + H+ + N-5-phosphoribosyl-anthranilate  (cytosol)
   Genes: 1597_._27_._peg_._2648

4. N-(5-Phospho-beta-D-ribosyl)anthranilate ketol-isomerase, EC 5.3.1.24
   N-5-phosphoribosyl-anthranilate <=> 1-(2-carboxyphenylamino)-1-deoxyribulose 5-phosphate  (cytosol)
   Genes: 1597_._27_._peg_._2646

5. 1-(2-Carboxyphenylamino)-1-deoxy-D-ribulose-5-phosphate carboxy-lyase(cyclizing), EC 4.1.1.48
   H+ + 1-(2-carboxyphenylamino)-1-deoxyribulose 5-phosphate => H2O + CO2 + Indoleglycerol phosphate  (cytosol)
   Genes: 1597_._27_._peg_._2647

6. (1S,2R)-1-C-(indol-3-yl)glycerol 3-phosphate D-glyceraldehyde-3-phosphate-lyase, EC 4.1.2.8, 4.2.1.20
   Indoleglycerol phosphate <=> Glyceraldehyde3-phosphate + indol  (cytosol)
   Genes: 1597_._27_._peg_._2644 and 1597_._27_._peg_._2645

7. L-serine hydro-lyase (adding indole; L-tryptophan-forming), EC 4.2.1.122, 4.2.1.20
   L-Serine + indol => H2O + L-Tryptophan  (cytosol)
   Genes: 1597_._27_._peg_._2644 and 1597_._27_._peg_._2645